EMBL GEMs Methylomonas koyamae JCM 16701: Murein Biosynthesis
Organism: Methylomonas koyamae JCM 16701
6 reactions and 2 genes.
The model file names no subsystems; reactions are grouped by the subsystem or pathway that their identifiers have in BiGG, VMH, KEGG or MetaCyc, so a group may be only a fragment of its pathway.

reaction | equation | compartment | EC | gene rule | PMID
MDDCP5pp: Murein D,D-carboxypeptidase (murein5p3p) (periplasm) | H2O + Two linked disacharide pentapeptide and tripeptide murein units (uncrosslinked, middle of chain) -> D-Alanine + Two linked disacharide tetrapeptide and tripeptide murein units (uncrosslinked, middle of chain) | periplasm | 3.4.16.4 | WP_054758353.1 or WP_054760633.1 | -
MPTG: Murein polymerizing transglycosylase | 2 Undecaprenyl-diphospho-N-acetylmuramoyl-(N-acetylglucosamine)-L-ala-D-glu-meso-2,6-diaminopimeloyl-D-ala-D-ala [cytosol] -> 2 H+ [cytosol] + 2 Undecaprenyl diphosphate [cytosol] + Two linked disacharide pentapeptide murein units (uncrosslinked, middle of chain) [periplasm] | several | - | - | -
MCTP1Bpp: Murein crosslinking transpeptidase 1B:(A2pm->A2pm) (periplasm) | Two linked disacharide pentapeptide murein units (uncrosslinked, middle of chain) -> D-Alanyl-D-alanine + Two disacharide linked murein units, pentapeptide corsslinked tripeptide (A2pm->A2pm) (middle of chain) | periplasm | - | - | -
MLDCP3App: Murein L,D-carboxypeptidase (murein5px3p) (periplasm) | H2O + Two disacharide linked murein units, pentapeptide corsslinked tripeptide (A2pm->A2pm) (middle of chain) -> D-Alanyl-D-alanine + Two disacharide linked murein units, tripeptide crosslinked tripeptide (A2pm->A2pm) (middle of chain) | periplasm | 3.4.17.13 | - | -
MDDCP3pp: Murein D,D-carboxypeptidase (murein5p5p) (periplasm) | H2O + Two linked disacharide pentapeptide murein units (uncrosslinked, middle of chain) -> D-Alanine + Two linked disacharide pentapeptide and tetrapeptide murein units (uncrosslinked, middle of chain) | periplasm | 3.4.16.4 | WP_054758353.1 or WP_054760633.1 | -
MDDCP4pp: Murein D,D-carboxypeptidase (murein5p4p) (periplasm) | H2O + Two linked disacharide pentapeptide and tetrapeptide murein units (uncrosslinked, middle of chain) -> D-Alanine + Two linked disacharide tetrapeptide murein units (uncrosslinked, middle of chain) | periplasm | 3.4.16.4 | WP_054758353.1 or WP_054760633.1 | -